One subsystem of Latilactobacillus_curvatus_ELA204029__testmultiplegenomes.RAST.fbamodel (TheMEMOLab/SalmonMicrobialGenomeAtlas_SMGA), a genome-scale metabolic model of Latilactobacillus curvatus: 6 reactions and 7 genes.
The model file names no subsystems; reactions are grouped by the subsystem or pathway that their identifiers have in BiGG, VMH, KEGG or MetaCyc, so a group may be only a fragment of its pathway.

reaction | equation | compartment | EC | gene rule | PMID
Methylthioadenosine methylthioribohydrolase | H2O + 5-Methylthioadenosine ⇌ Adenine + 5-Methylthio-D-ribose | cytosol_0 | 3.2.2.16, 3.2.2.9 | Latilactobacillus_curvatus_ELA204029__testmultiplegenomes.RAST.CDS.1060 and Latilactobacillus_curvatus_ELA204029__testmultiplegenomes.RAST.CDS.1060 | -
S-Adenosyl-L-homocysteine homocysteinylribohydrolase | H2O + S-Adenosyl-homocysteine ⇌ Adenine + S-Ribosylhomocysteine | cytosol_0 | 3.2.2.9 | Latilactobacillus_curvatus_ELA204029__testmultiplegenomes.RAST.CDS.1060 | -
ATP L methionine S adenosyltransferase | H2O + ATP + L-Methionine → Phosphate + PPi + S-Adenosyl-L-methionine + H+ | cytosol_0 | 2.5.1.6 | Latilactobacillus_curvatus_ELA204029__testmultiplegenomes.RAST.CDS.310 | -
L-Cysteine:2-oxoglutarate aminotransferase | 2-Oxoglutarate + L-Cysteine ⇌ L-Glutamate + Mercaptopyruvate | cytosol_0 | 2.6.1.1, 2.6.1.3 | Latilactobacillus_curvatus_ELA204029__testmultiplegenomes.RAST.CDS.1748 or Latilactobacillus_curvatus_ELA204029__testmultiplegenomes.RAST.CDS.746 | -
L-methionine:oxidized-thioredoxin S-oxidoreductase | H2O + L-Methionine + trdox ⇌ L-Methionine S-oxide + trdrd | cytosol_0 | 1.8.4.13, 1.8.4.14 | Latilactobacillus_curvatus_ELA204029__testmultiplegenomes.RAST.CDS.1312 or Latilactobacillus_curvatus_ELA204029__testmultiplegenomes.RAST.CDS.1350 | -
3-Sulfino-L-alanine 4-carboxy-lyase | H+ + 3-Sulfinoalanine ⇌ L-Alanine + Sulfur dioxide | cytosol_0 | 4.1.1.12 | Latilactobacillus_curvatus_ELA204029__testmultiplegenomes.RAST.CDS.224 | -

Subsystem: Cysteine and methionine metabolism